Pathway: Propanoate metabolism - Neisseria mucosa ATCC 19696
KEGG pathway nmj00640
Organism: Neisseria mucosa ATCC 19696 (Prokaryotes > Bacteria > Betaproteobacteria > Neisseria)
Projected from a reference pathway through KEGG orthologs, so not all of it need apply to this organism.
Class: Metabolism > Carbohydrate metabolism

Methylcitrate cycle (module M00982, complete in this genome)
Step 1: Oxaloacetate + Propanoyl-CoA <=> 2-Methylcitrate. 2-Methylcitrate + CoA <=> Propanoyl-CoA + Oxaloacetate + H2O (R00931, EC 2.3.3.5). Catalysed by 2-methylcitrate synthase: NM96_13335.
Step 2: 2-Methylcitrate => 2-Methyl-trans-aconitate. 2-Methylcitrate <=> 2-Methyl-trans-aconitate + H2O (R11263, EC 4.2.1.117). Catalysed by 2-methylcitrate dehydratase (2-methyl-trans-aconitate forming): acnD (NM96_13345).
Step 3: 2-Methyl-trans-aconitate <=> (Z)-But-2-ene-1,2,3-tricarboxylate (R11264, EC 5.3.3.-). Catalysed by 2-methylaconitate isomerase: prpF (NM96_13350).
Step 4: (Z)-But-2-ene-1,2,3-tricarboxylate <=> (2S,3R)-3-Hydroxybutane-1,2,3-tricarboxylate. (2S,3R)-3-Hydroxybutane-1,2,3-tricarboxylate <=> (Z)-But-2-ene-1,2,3-tricarboxylate + H2O (R04425, EC 4.2.1.99). Catalysed by aconitate hydratase 2 / 2-methylisocitrate dehydratase: acnB (NM96_01525).
Step 5: (2S,3R)-3-Hydroxybutane-1,2,3-tricarboxylate <=> Succinate. (2S,3R)-3-Hydroxybutane-1,2,3-tricarboxylate <=> Pyruvate + Succinate (R00409, EC 4.1.3.30). Catalysed by methylisocitrate lyase: NM96_13330.
Step 6: Succinate => Fumarate. Quinone + Succinate <=> Hydroquinone + Fumarate (R02164, EC 1.3.5.1). Catalysed by succinate dehydrogenase flavoprotein subunit: sdhA (NM96_06965); succinate dehydrogenase iron-sulfur subunit: sdhB (NM96_06960); succinate dehydrogenase cytochrome b subunit: sdhC (NM96_06975); succinate dehydrogenase membrane anchor subunit: sdhD (NM96_06970).
Step 7: Fumarate => (S)-Malate. (S)-Malate <=> Fumarate + H2O (R01082, EC 4.2.1.2). Catalysed by fumarate hydratase, class I: NM96_08105; fumarate hydratase, class II: fumC (NM96_02255).
Step 8: (S)-Malate => Oxaloacetate. (S)-Malate + NAD+ <=> Oxaloacetate + NADH + H+ (R00342, EC 1.1.1.37). Catalysed by malate dehydrogenase: NM96_05755. Alternatively: (S)-Malate + Quinone <=> Oxaloacetate + Hydroquinone (R00361, EC 1.1.5.4). Catalysed by malate dehydrogenase (quinone): NM96_12500.

Further reactions
Propanoyl phosphate <=> Propanoyl-CoA. Propanoyl-CoA + Orthophosphate <=> Propanoyl phosphate + CoA (R00921, EC 2.3.1.8). Catalysed by phosphate acetyltransferase: NM96_07735.
2-Oxobutanoate <=> Propanoyl-CoA. 2-Oxobutanoate + CoA <=> Propanoyl-CoA + Formate (R06987, EC 2.3.1.54). Catalysed by formate C-acetyltransferase: pflB (NM96_05405).
Enzyme N6-(dihydrolipoyl)lysine => Enzyme N6-(lipoyl)lysine. Enzyme N6-(dihydrolipoyl)lysine + NAD+ <=> Enzyme N6-(lipoyl)lysine + NADH + H+ (R07618, EC 1.8.1.4). Catalysed by dihydrolipoyl dehydrogenase: lpdA (NM96_04030), lpdA (NM96_06930), NM96_08060.
Propanoate <=> Propanoyl phosphate. ATP + Propanoate <=> ADP + Propanoyl phosphate (R01353, EC 2.7.2.1). Catalysed by acetate kinase: NM96_01815, NM96_13360.
Acetyl-CoA => Malonyl-CoA. ATP + Acetyl-CoA + HCO3- <=> ADP + Orthophosphate + Malonyl-CoA (R00742, EC 6.4.1.2). Catalysed by acetyl-CoA carboxylase, biotin carboxylase subunit: accC (NM96_09065); acetyl-CoA carboxylase carboxyl transferase subunit alpha: NM96_05680; acetyl-CoA carboxylase carboxyl transferase subunit beta: NM96_01700; acetyl-CoA carboxylase biotin carboxyl carrier protein: NM96_09055.
Succinate <=> Succinyl-CoA. ATP + Succinate + CoA <=> ADP + Orthophosphate + Succinyl-CoA (R00405, EC 6.2.1.5). Catalysed by succinyl-CoA synthetase alpha subunit: NM96_06915; succinyl-CoA synthetase beta subunit: NM96_06920.
2-Hydroxybutanoic acid <=> 2-Oxobutanoate. 2-Hydroxybutanoic acid + NAD+ <=> 2-Oxobutanoate + NADH + H+ (R01000, EC 1.1.1.27). Catalysed by L-lactate dehydrogenase: NM96_01945.

Modules complete in this genome
Methylcitrate cycle (M00982)
